output_orthofinder_from_HS (PaulineGHG/aucomana): ubiquinol-8 biosynthesis (prokaryotic)
Organism: an organism or community that the file does not name
6 reactions and 7 genes.

reaction | equation | compartment | EC | gene rule | PMID
2-OCTAPRENYL-6-METHOXYPHENOL-HYDROX-RXN: 2-octaprenyl-6-methoxyphenol hydroxylase | 2-methoxy-6-(all-trans-octaprenyl)phenol + dioxygen + NADPH + H+ → 2-methoxy-6-all trans-octaprenyl-1,4-benzoquinol + H2O + NADP+ | cytosol | - | SF2893 | -
4OHBENZOATE-OCTAPRENYLTRANSFER-RXN: 4-hydroxybenzoate polyprenyl transferase | all-trans-octaprenyl diphosphate + 4-Hydroxybenzoate → 4-hydroxy-3-octaprenylbenzoate + diphosphate | cytosol | - | SF4165 | -
3-OCTAPRENYL-4-OHBENZOATE-DECARBOX-RXN: 3-octaprenyl-4-hydroxybenzoate carboxy-lyase | H+ + 4-hydroxy-3-octaprenylbenzoate → 2-octaprenylphenol + CO2 | cytosol | - | (SF2387) or (SF3919) | -
2-OCTAPRENYLPHENOL-HYDROX-RXN: 2-polyprenylphenol 6-hydroxylase | 2-octaprenylphenol + dioxygen + NADPH + H+ → 3-(all-trans-octaprenyl)benzene-1,2-diol + H2O + NADP+ | cytosol | - | SF3913 | -
OCTAPRENYL-METHYL-METHOXY-BENZOQ-OH-RXN: 2-octaprenyl-3-methyl-6-methoxy-1,4-benzoquinol hydroxylase | 6-methoxy-3-methyl-2-all-trans-octaprenyl-1,4-benzoquinol + dioxygen + a reduced unknown two electron carrier → 3-demethylubiquinol-8 + H2O + an oxidized unknown electron carrier | cytosol | - | SF0620 | -
DHHB-METHYLTRANSFER-RXN: 3-demethylubiquinone-9 3-O-methyltransferase | S-adenosyl-L-methionine + 3-demethylubiquinol-8 → H+ + ubiquinol-8 + S-adenosyl-L-homocysteine | cytosol | - | SF2312 | -